AGORA 1.03 Bacillus altitudinis 41KF2b: Valine, leucine, and isoleucine metabolism
Organism: Bacillus altitudinis 41KF2b
43 reactions and 32 genes.

- (R)-2,3-Dihydroxy-3-methylpentanoate + Nicotinamide adenine dinucleotide phosphate ⇌ (R)-3-Hydroxy-3-methyl-2-oxopentanoate + proton + Nicotinamide adenine dinucleotide phosphate - reduced in the cytosol. (R)-2,3-Dihydroxy-3-methylpentanoate:NADP+ oxidoreductase, encoded by g.239788.CDS.1906 or g.239788.CDS.1906.
- (S)-2-Aceto-2-hydroxybutanoate ⇌ (R)-3-Hydroxy-3-methyl-2-oxopentanoate in the cytosol. (S)-2-Aceto-2-hydroxybutanoate isomerase, encoded by g.239788.CDS.1906 or g.239788.CDS.1906.
- (R)-2,3-Dihydroxy-3-methylbutanoate → 3-methyl-2-oxobutanoate + Water in the cytosol. dihydroxy-acid dehydratase (2,3-dihydroxy-3-methylbutanoate) (EC 4.2.1.9), encoded by g.239788.CDS.2143.
- 3-methyl-2-oxobutanoate + proton + Thiamine diphosphate → 2-Methyl-1-hydroxypropyl-TPP + carbon dioxide in the cytosol. Branched-chain alpha-keto acid dehydrogenase, E1 component, beta subunit (EC 1.2.4.4), encoded by g.239788.CDS.2685 and g.239788.CDS.2301.
- 2-Methyl-1-hydroxypropyl-TPP + lipoamide ⇌ S-(2-Methylpropanoyl)-dihydrolipoamide + Thiamine diphosphate in the cytosol. LPAMMPT, encoded by g.239788.CDS.2301 and g.239788.CDS.2685.
- dihydrolipoamide + isobutyryl-CoA(4-) ⇌ S-(2-Methylpropanoyl)-dihydrolipoamide + Coenzyme A in the cytosol. 2-methylpropanoyl-coa[c]:enzyme N6-(dihydrolipoyl)lysine, encoded by g.239788.CDS.2466.
- 3-methyl-2-oxopentanoate + proton + Thiamine diphosphate → 2-Methyl-1-hydroxybutyl-TPP + carbon dioxide in the cytosol. 3 methyl 2 oxopentanoate decarboxylase, encoded by g.239788.CDS.2685 and g.239788.CDS.2301.
- 2-Methyl-1-hydroxybutyl-TPP + lipoamide ⇌ S-(2-Methylbutanoyl)-dihydrolipoamide + Thiamine diphosphate in the cytosol. LPAMMBT2, encoded by g.239788.CDS.2301 and g.239788.CDS.2685.
- 2-methylbutanoyl-CoA(4-) + dihydrolipoamide ⇌ S-(2-Methylbutanoyl)-dihydrolipoamide + Coenzyme A in the cytosol. (S)-2-methylbutanoyl-CoA:enzyme N6-(dihydrolipoyl)lysine S-(2-methylbutanoyl)transferase, encoded by g.239788.CDS.2466.
- dihydrolipoamide + Isovaleryl-CoA ⇌ S-(2-Methylbutanoyl)-dihydrolipoamide + Coenzyme A in the cytosol. 3-methylbutanoyl-CoA:enzyme N6-(dihydrolipoyl)lysine, encoded by g.239788.CDS.2466.
- 4-methyl-2-oxopentanoate + proton + Thiamine diphosphate → 3-Methyl-1-hydroxybutyl-TPP + carbon dioxide in the cytosol. 4-methyl-2-oxopentanoate decarboxylase, encoded by g.239788.CDS.2685 and g.239788.CDS.2301.
- 3-Methyl-1-hydroxybutyl-TPP + lipoamide ⇌ S-(3-Methylbutanoyl)-dihydrolipoamide + Thiamine diphosphate in the cytosol. LPAMMBT, encoded by g.239788.CDS.2301 and g.239788.CDS.2685.
- 2-Oxobutanoate + Hydroxy ethyl Thiamin diphosphate ⇌ (S)-2-Aceto-2-hydroxybutanoate + Thiamine diphosphate in the cytosol. (S)-2-Aceto-2-hydroxybutanoate pyruvate-lyase (carboxylating), encoded by (g.239788.CDS.1621 or g.239788.CDS.2650) and g.239788.CDS.1639.
- proton + pyruvate + Thiamine diphosphate → carbon dioxide + Hydroxy ethyl Thiamin diphosphate in the cytosol. pyruvatethiamin diphosphate acetaldehydetransferase, encoded by ((g.239788.CDS.1621 or g.239788.CDS.2650) and g.239788.CDS.1639) or g.239788.CDS.1126 or (g.239788.CDS.461 and g.239788.CDS.577).
- (S)-2-Acetolactate + Thiamine diphosphate ⇌ Hydroxy ethyl Thiamin diphosphate + pyruvate in the cytosol. 2-Acetolactate pyruvate-lyase (carboxylating) (EC 2.2.1.6), encoded by ((g.239788.CDS.1621 or g.239788.CDS.2650) and g.239788.CDS.1639) or g.239788.CDS.1126.
- S-Acetyldihydrolipoamide + Thiamine diphosphate → Hydroxy ethyl Thiamin diphosphate + lipoamide in the cytosol. Lipoamide synthase, encoded by g.239788.CDS.577 and g.239788.CDS.461.
- 3-Carboxy-3-hydroxy-4-methylpentanoate + Coenzyme A + proton ⇌ 3-methyl-2-oxobutanoate + Acetyl-CoA + Water in the cytosol. 3-methyl-2-oxobutanoate synthase, encoded by g.239788.CDS.1830.
- Water + Nicotinamide adenine dinucleotide + L-valine ⇌ 3-methyl-2-oxobutanoate + proton + Nicotinamide adenine dinucleotide - reduced + Ammonium in the cytosol. Valine dehydrogenase (NAD+), encoded by g.239788.CDS.2333.
- 3-methyl-2-oxobutanoate + Coenzyme A + Nicotinamide adenine dinucleotide → carbon dioxide + isobutyryl-CoA(4-) + Nicotinamide adenine dinucleotide - reduced in the cytosol. 2-oxoisovalerate dehydrogenase (acylating; 3-methyl-2-oxobutanoate) (EC 1.2.1.25), no gene assigned.
- 2 isobutyryl-CoA(4-) + O2 → 2 2-Methylprop-2-enoyl-CoA + 2 Water in the cytosol. acyl-CoA dehydrogenase (Isobutiryl-CoA) (EC 1.3.99.2), encoded by g.239788.CDS.1134 or g.239788.CDS.1691 or g.239788.CDS.1678 or g.239788.CDS.2438.
- 2-Oxoglutarate + L-valine ⇌ 3-methyl-2-oxobutanoate + L-glutamate(1-) in the cytosol. Valine Transaminase (EC 2.6.1.42, 2.6.1.6), encoded by g.239788.CDS.2209 or g.239788.CDS.1129.
- 2-Oxoglutarate + L-isoleucine ⇌ 3-methyl-2-oxopentanoate + L-glutamate(1-) in the cytosol. Isoleucine Transaminase (EC 2.6.1.42), encoded by g.239788.CDS.1129 or g.239788.CDS.2209.
- Water + L-isoleucine + Nicotinamide adenine dinucleotide ⇌ 3-methyl-2-oxopentanoate + proton + Nicotinamide adenine dinucleotide - reduced + Ammonium in the cytosol. ile-L[c]:nad[c]+ oxidoreductase(deaminating), encoded by g.239788.CDS.2333.
- 3-methyl-2-oxopentanoate + Coenzyme A + Nicotinamide adenine dinucleotide → 2-methylbutanoyl-CoA(4-) + carbon dioxide + Nicotinamide adenine dinucleotide - reduced in the cytosol. 2-oxoisovalerate dehydrogenase (acylating; 3-methyl-2-oxopentanoate) (EC 1.2.1, 1.2.1.25), no gene assigned.
- 2 2-methylbutanoyl-CoA(4-) + O2 → 2 2-methylcrotonoyl-CoA(4-) + 2 Water in the cytosol. (S)-2-methylbutanoyl-CoA:oxygen 2,3-oxidoreductase (EC 1.3.99.2), encoded by g.239788.CDS.1134 or g.239788.CDS.1691 or g.239788.CDS.1678 or g.239788.CDS.2438.
- 2-Oxoglutarate + L-leucine ⇌ 4-methyl-2-oxopentanoate + L-glutamate(1-) in the cytosol. Leucine Transaminase (EC 2.6.1.42, 2.6.1.6, 2.6.1.67), encoded by g.239788.CDS.1129 or g.239788.CDS.2209.
- Water + L-leucine + Nicotinamide adenine dinucleotide ⇌ 4-methyl-2-oxopentanoate + proton + Nicotinamide adenine dinucleotide - reduced + Ammonium in the cytosol. L-leucine:NAD+ oxidoreductase(deaminating) (EC 1.4.1.9), encoded by g.239788.CDS.2333.
- 4-methyl-2-oxopentanoate + Coenzyme A + Nicotinamide adenine dinucleotide ⇌ carbon dioxide + Isovaleryl-CoA + Nicotinamide adenine dinucleotide - reduced in the cytosol. 2-oxoisovalerate dehydrogenase (acylating; 4-methyl-2-oxopentaoate) (EC 1.2.1, 1.2.1.25), no gene assigned.
- Flavin adenine dinucleotide oxidized + Isovaleryl-CoA ⇌ 3-methylbut-2-enoyl-CoA(4-) + Flavin adenine dinucleotide reduced in the cytosol. 3-Methylbutanoyl-CoA:(acceptor) 2,3-oxidoreductase, encoded by g.239788.CDS.3473.
- 3-methylbut-2-enoyl-CoA(4-) + ATP + Bicarbonate ⇌ trans-3-methylglutaconyl-CoA(5-) + ADP + proton + hydrogenphosphate in the cytosol. Methylcrotonyl-CoA carboxylase, encoded by g.239788.CDS.3671 and g.239788.CDS.3346.
- Hydroxymethylglutaryl-CoA ⇌ trans-3-methylglutaconyl-CoA(5-) + Water in the cytosol. (S)-3-Hydroxy-3-methylglutaryl-CoA hydro-lyase, encoded by g.239788.CDS.3168 or g.239788.CDS.3168.
- (R)-2,3-Dihydroxy-3-methylpentanoate → 3-methyl-2-oxopentanoate + Water in the cytosol. Dihydroxy-acid dehydratase (2,3-dihydroxy-3-methylpentanoate) (EC 4.2.1.9), encoded by g.239788.CDS.2143.
- 3-hydroxy-2-methylpropanoate + Nicotinamide adenine dinucleotide → 2-methyl-3-oxopropanoate + proton + Nicotinamide adenine dinucleotide - reduced in the cytosol. 3 hydroxyisobutyrate dehydrogenase, encoded by g.239788.CDS.1116.
- 2-methyl-3-oxopropanoate + Coenzyme A + Nicotinamide adenine dinucleotide → carbon dioxide + Nicotinamide adenine dinucleotide - reduced + Propanoyl-CoA in the cytosol. methylmalonate-semialdehyde dehydrogenase (EC 1.2.1.27), encoded by g.239788.CDS.251.
- 3-Carboxy-2-hydroxy-4-methylpentanoate + Nicotinamide adenine dinucleotide ⇌ 3-Carboxy-4-methyl-2-oxopentanoate + proton + Nicotinamide adenine dinucleotide - reduced in the cytosol. 3-isopropylmalate dehydrogenase (EC 1.1.1.85), encoded by (g.239788.CDS.232 or g.239788.CDS.1818) or (g.239788.CDS.232 or g.239788.CDS.1818).
- 3-Carboxy-4-methyl-2-oxopentanoate + proton → 4-methyl-2-oxopentanoate + carbon dioxide in the cytosol. 2-Oxo-4-methyl-3-carboxypentanoate decarboxylation (EC 1.1.1.85), encoded by g.239788.CDS.232 or g.239788.CDS.1818.
- 3-Carboxy-2-hydroxy-4-methylpentanoate ⇌ 2-Isopropylmaleate + Water in the cytosol. 3-isopropylmalate dehydratase (EC 4.2.1.33), encoded by g.239788.CDS.1011 or g.239788.CDS.1192 or (g.239788.CDS.1192 and g.239788.CDS.1011).
- 2-Isopropylmaleate + Water ⇌ 3-Carboxy-3-hydroxy-4-methylpentanoate in the cytosol. 2-isopropylmalate hydratase (EC 4.2.1.33), encoded by g.239788.CDS.1011 or g.239788.CDS.1192 or (g.239788.CDS.1192 and g.239788.CDS.1011).
- (R)-2,3-Dihydroxy-3-methylbutanoate + Nicotinamide adenine dinucleotide phosphate ⇌ (S)-2-Acetolactate + proton + Nicotinamide adenine dinucleotide phosphate - reduced in the cytosol. ketol-acid reductoisomerase (2,3-dihydroxy-3-methylbutanoate) (EC 1.1.1.383, 1.1.1.86), encoded by g.239788.CDS.1906 or g.239788.CDS.1906.
- (S)-2-Acetolactate ⇌ 2-Oxo-3-hydroxyisovalerate in the cytosol. (S)-2-Acetolactate isomerase, encoded by g.239788.CDS.1906.
- (R)-2,3-Dihydroxy-3-methylbutanoate + Nicotinamide adenine dinucleotide phosphate ⇌ 2-Oxo-3-hydroxyisovalerate + proton + Nicotinamide adenine dinucleotide phosphate - reduced in the cytosol. ketol-acid reductoisomerase (2,3-dihydroxy-3-methylbutanoate), encoded by g.239788.CDS.1906 or g.239788.CDS.1906.
- 2-methylacetoacetyl-CoA(4-) + Coenzyme A → Acetyl-CoA + Propanoyl-CoA in the cytosol. 2-Methylacetyl-CoA thiolase (EC 2.3.1.16, 2.3.1.9), encoded by g.239788.CDS.1937 or (g.239788.CDS.1207 or g.239788.CDS.1205).
- Coenzyme A + 3-oxopropanoate + Nicotinamide adenine dinucleotide → Acetyl-CoA + carbon dioxide + Nicotinamide adenine dinucleotide - reduced in the cytosol. methylmalonate-semialdehyde dehydrogenase (malonic semialdehyde) (EC 1.2.1, 1.2.1.18, 1.2.1.27), encoded by g.239788.CDS.251.

Genes: g.239788.CDS.1906, g.239788.CDS.2466, g.239788.CDS.2685, g.239788.CDS.2301, g.239788.CDS.1830, g.239788.CDS.1621, g.239788.CDS.2650, g.239788.CDS.1639, g.239788.CDS.1126, g.239788.CDS.461, g.239788.CDS.577, g.239788.CDS.1134, g.239788.CDS.1691, g.239788.CDS.1678, g.239788.CDS.2438, g.239788.CDS.3473, g.239788.CDS.2143, g.239788.CDS.1116, g.239788.CDS.1129, g.239788.CDS.2209, g.239788.CDS.232, g.239788.CDS.1818, g.239788.CDS.1011, g.239788.CDS.1192, g.239788.CDS.2333, g.239788.CDS.1937, g.239788.CDS.1207, g.239788.CDS.1205, g.239788.CDS.3671, g.239788.CDS.3346, g.239788.CDS.3168, g.239788.CDS.251